Universal-model-MNXref-all (YunliEricHsieh/IMIC): Reactions with no subsystem (part 212 of 226)
Organism: an organism or community that the file does not name
64337 reactions.

59575. MNXR122324_c
   (2E,6E)-farnesyl diphosphate <-> diphosphate + delta-cuprenene  (cytosol)

59576. MNXR122325_c
   (2E,6E)-farnesyl diphosphate <-> diphosphate + (-)-beta-elemene  (cytosol)

59577. MNXR122369_c
   (2E,6E)-farnesyl diphosphate <-> diphosphate + sibirene  (cytosol)

59578. MNXR122370_c
   (2E,6E)-farnesyl diphosphate <-> diphosphate + alpha-himachalene  (cytosol)

59579. MNXR122371_c
   (2E,6E)-farnesyl diphosphate <-> diphosphate + beta-himachalene  (cytosol)

59580. MNXR122372_c
   (2E,6E)-farnesyl diphosphate <-> diphosphate + gamma-himachalene  (cytosol)

59581. MNXR122373_c
   (2E,6E)-farnesyl diphosphate <-> diphosphate + alpha-cubebene  (cytosol)

59582. MNXR122374_c
   (2E,6E)-farnesyl diphosphate <-> diphosphate + (Z,E)-germacrene B  (cytosol)

59583. MNXR122375_c
   (2E,6E)-farnesyl diphosphate <-> diphosphate + 3,7(11)-Eudesmadiene  (cytosol)

59584. MNXR122376_c
   (2E,6E)-farnesyl diphosphate <-> diphosphate + (+)-guaia-6,9-diene  (cytosol)

59585. MNXR122377_c
   (2E,6E)-farnesyl diphosphate <-> diphosphate + longicyclene  (cytosol)

59586. MNXR122378_c
   (2E,6E)-farnesyl diphosphate <-> diphosphate + beta-longipinene  (cytosol)

59587. MNXR122379_c
   (2E,6E)-farnesyl diphosphate <-> diphosphate + beta-gurjunene  (cytosol)

59588. MNXR122380_c
   (2E,6E)-farnesyl diphosphate + H2O <-> diphosphate + longiborneol  (cytosol)

59589. MNXR122381_c
   (2E,6E)-farnesyl diphosphate <-> diphosphate + cyclosativene  (cytosol)

59590. MNXR122383_c
   (2E,6E)-farnesyl diphosphate <-> diphosphate + (-)-alpha-cedrene  (cytosol)

59591. MNXR122384_c
   (2E,6E)-farnesyl diphosphate <-> diphosphate + beta-cedrene  (cytosol)

59592. MNXR122385_c
   (2E,6E)-farnesyl diphosphate <-> diphosphate + alpha-selinene  (cytosol)

59593. MNXR122388_c
   (2E,6E)-farnesyl diphosphate <-> diphosphate + (+)-gamma-amorphene  (cytosol)

59594. MNXR122389_c
   (2E,6E)-farnesyl diphosphate <-> diphosphate + (+)-gamma-bulgarene  (cytosol)

59595. MNXR122390_c
   (2E,6E)-farnesyl diphosphate <-> diphosphate + (+)-delta-amorphene  (cytosol)

59596. MNXR115869_c
   FADH2 + an oxidized iron-sulfur protein <-> FAD + a reduced iron-sulfur protein  (cytosol)

59597. MNXR178430_c
   N-acetyl-beta-D-glucosamine + PD00266 <-> MONOMER0-2261  (cytosol)

59598. MNXR193125_c
   N-acetyl-beta-D-glucosaminyl-(1 -> 4)-N-acetyl-beta-D-muramate + H2O <-> N-acetyl-beta-D-glucosamine + N-acetyl-D-muramate  (cytosol)

59599. MNXR169697_c
   H(+) + N-acetyl-beta-D-muramate 6-phosphate + ADP <-> ATP + N-acetyl-D-muramate  (cytosol)

59600. MNXR170125_c
   N-acetyl-beta-D-muramate 6-phosphate + H2O <-> N-acetyl-D-muramate + phosphate  (cytosol)

59601. MNXR126222_c
   H(+) + N-acetyl-beta-D-muramate 6-phosphate + ADP <-> 1,6-anhydro-N-acetyl-beta-muramate + ATP + H2O  (cytosol)

59602. MNXR123674_c
   4-(3-pyridyl)-3-butenoate <-> gamma-Hydroxy-3-pyridinebutanoate  (cytosol)

59603. MNXR177900_c
   gamma-Hydroxy-3-pyridinebutanoate <-> 4-oxo-4-(pyridin-3-yl)butanoate  (cytosol)

59604. MNXR123668_c
   4-Oxo-4-(3-pyridyl)-butanamide <-> 4-oxo-4-(pyridin-3-yl)butanoate  (cytosol)

59605. MNXR123685_c
   Oxoamide <-> 4-oxo-4-(pyridin-3-yl)butanoate  (cytosol)

59606. MNXR173699_c
   4-oxo-4-(pyridin-3-yl)butanal <-> 4-oxo-4-(pyridin-3-yl)butanoate  (cytosol)

59607. MNXR177901_c
   H(+) + 4-(3-pyridyl)-3-butenoate + H2O <-> gamma-Hydroxy-3-pyridinebutanoate  (cytosol)

59608. MNXR177776_c
   2 Dihydrokalafungin <-> actinorhodin intermediate  (cytosol)

59609. MNXR184548_c
   diphosphate + AMP + 4-oxopentanoyl-CoA <-> ATP + 4-oxopentanoate + CoA  (cytosol)

59610. MNXR184996_c
   H(+) + AMP + 21-phosphorifampicin + phosphate <-> ATP + 3-[(4-methylpiperazin-1-yl)iminomethyl]rifamycin + H2O  (cytosol)

59611. MNXR168031_c
   H(+) + 1-O-hexadecyl-sn-glycero-3-phosphate + ADP <-> ATP + 1-O-hexadecyl-sn-glycerol  (cytosol)

59612. MNXR119250_c
   aurodrosopterin + H2O <-> 7,8-dihydrolumazine + 2-amino-6-acetyl-3,7,8,9-tetrahydro-3H-pyrimido[4,5-b][1,4]diazepin-4-one  (cytosol)

59613. MNXR136239_c
   1,2-diisohexadecanoyl-sn-glycerol 3-phosphate + H2O <-> 1,2-Diisohexadecanoyl-sn-glycerol + phosphate  (cytosol)

59614. MNXR136254_c
   ATP + 1,2-Diisohexadecanoyl-sn-glycerol <-> ADP + 1,2-diisohexadecanoyl-sn-glycerol 3-phosphate  (cytosol)

59615. MNXR136238_c
   1,2-dianteisopentadecanoyl-sn-glycerol 3-phosphate + H2O <-> 1,2-Dianteisopentadecanoyl-sn-glycerol + phosphate  (cytosol)

59616. MNXR136253_c
   ATP + 1,2-Dianteisopentadecanoyl-sn-glycerol <-> ADP + 1,2-dianteisopentadecanoyl-sn-glycerol 3-phosphate  (cytosol)

59617. MNXR142806_c
   Alpha-D-Glucosyl-(alpha-D-mannosyl)8-beta-D-mannosyl-diacetylchitobiosyldiphosphodolichol, human uterine homolog + Dolichol phosphate, human uterine homolog <-> Dolichyl beta-D-glucosyl phosphate, human uterine homolog + (alpha-D-Mannosyl)8-beta-D-mannosyl-diacetylchitobiosyldiphosphodolichol, human uterine homolog  (cytosol)

59618. MNXR142808_c
   Alpha-D-Glucosyl-(alpha-D-mannosyl)8-beta-D-mannosyl-diacetylchitobiosyldiphosphodolichol, human uterine homolog + Dolichyl beta-D-glucosyl phosphate, human uterine homolog <-> Dolichol phosphate, human uterine homolog + (alpha-D-Glucosyl)2-(alpha-D-mannosyl)8-beta-D-mannosyl-diacetylchitobiosyldiphosphodolichol, human uterine homolog  (cytosol)

59619. MNXR142810_c
   Dolichyl beta-D-glucosyl phosphate, human uterine homolog + (alpha-D-Glucosyl)2-(alpha-D-mannosyl)8-beta-D-mannosyl-diacetylchitobiosyldiphosphodolichol, human uterine homolog <-> Dolichol phosphate, human uterine homolog + (alpha-D-Glucosyl)3-(alpha-D-mannosyl)8-beta-D-mannosyl-diacetylchitobiosyldiphosphodolichol, human uterine homolog  (cytosol)

59620. MNXR142812_c
   Dolichol phosphate, human uterine homolog + 10 H2O <-> Dolichol, human uterine homolog + 10 phosphate  (cytosol)

59621. MNXR148217_c
   Hg(2+) + an alkane <-> an alkylmercury  (cytosol)

59622. MNXR175297_c
   Hg(2+) + Alkanes <-> an alkylmercury  (cytosol)

59623. MNXR177522_c
   (8Z,11Z)-5-(pentadeca- 8,11,14-trien-1-yl)resorcinol-3-methyl ether <-> dihydrosorgoleone  (cytosol)

59624. MNXR177523_c
   sorgoleone <-> dihydrosorgoleone  (cytosol)

59625. MNXR136236_c
   1,2-diisotetradecanoyl-sn-glycerol 3-phosphate + H2O <-> 1,2-Diisotetradecanoyl-sn-glycerol + phosphate  (cytosol)

59626. MNXR136251_c
   ATP + 1,2-Diisotetradecanoyl-sn-glycerol <-> ADP + 1,2-diisotetradecanoyl-sn-glycerol 3-phosphate  (cytosol)

59627. MNXR136235_c
   1,2-dianteisoheptadecanoyl-sn-glycerol 3-phosphate + H2O <-> 1,2-Dianteisoheptadecanoyl-sn-glycerol + phosphate  (cytosol)

59628. MNXR136250_c
   ATP + 1,2-Dianteisoheptadecanoyl-sn-glycerol <-> ADP + 1,2-dianteisoheptadecanoyl-sn-glycerol 3-phosphate  (cytosol)

59629. MNXR151877_c
   Rifamycin W <-> Protorifamycin I  (cytosol)

59630. MNXR177518_c
   34alpha-deoxy-rifamycin W <-> Rifamycin W  (cytosol)

59631. MNXR177462_c
   harmol <-> harmalol  (cytosol)

59632. MNXR166233_c
   ATP + D-hexose <-> ADP + D-hexose 6-phosphate  (cytosol)

59633. MNXR150777_c
   a trans-2-enoyl-[acyl-carrier protein] + H2O <-> (3R)-3-Hydroxyacyl-[acyl-carrier protein]  (cytosol)

59634. MNXR152635_c
   trans-but-2-enoyl-[acp] + H2O <-> (3R)-3-Hydroxybutanoyl-[acyl-carrier protein]  (cytosol)

59635. MNXR193605_c
   2-heptyl-4-quinolone <-> 2-heptyl-4-hydroxyquinoline  (cytosol)

59636. MNXR112031_c
   Tetrahydroharmine <-> harmaline  (cytosol)

59637. MNXR150302_c
   Corynantheal <-> Quinidinone  (cytosol)

59638. MNXR150304_c
   Corynantheal <-> Cinchonamine  (cytosol)

59639. MNXR186855_c
   UNKNOWN + vanillin <-> 4-hydroxy-4-(4-hydroxy-3-methoxyphenyl)-tetrahydrofuro[3,4-c]furan-1-one  (cytosol)

59640. MNXR187605_c
   4-hydroxy-4-(4-hydroxy-3-methoxyphenyl)-tetrahydrofuro[3,4-c]furan-1-one <-> 4-(4-hydroxy-3-methoxybenzoyl)-3-(hydroxymethyl)oxolan-2-one  (cytosol)

59641. MNXR173569_c
   1,4-dihydroxy-6-naphthoate <-> menaquinone-2  (cytosol)

59642. MNXR171962_c
   1-octadecanoyl-2-(15-hydroperoxy-5Z,8Z,11Z,13E-eicosatetraenoyl)-sn-glycero-3-phosphocholine <-> O2 + 1-octadecanoyl-2-(5Z,8Z,11Z,14Z-eicosatetraenoyl)-sn-glycero-3-phosphocholine  (cytosol)

59643. MNXR185753_c
   5C-aglycone <-> 2-methyl-3-[(2E)-5-carboxy-3-methylpent-2-enyl]-1,4-naphthoquinone  (cytosol)

59644. MNXR185101_c
   2-methyl-3-[(2E)-5-carboxy-3-methylpent-2-enyl]-1,4-naphthoquinone <-> omega-carboxyphylloquinone  (cytosol)

59645. MNXR186504_c
   2-methyl-3-[(2E)-5-carboxy-3-methylpent-2-enyl]-1,4-naphthoquinone <-> omega-carboxymenaquinone-4  (cytosol)

59646. MNXR184928_c
   alpha-D-GalA-(1->4)-beta-D-GlcA-(1->4)-beta-D-Glc-DolP <-> beta-D-GlcA-(1->4)-beta-D-GlcA-(1->4)-beta-D-Glc-DolP  (cytosol)

59647. MNXR194610_c
   N-acetyl-alpha-D-glucosaminyl-di-trans,octa-cis-undecaprenyl diphosphate + GDP-alpha-D-rhamnose <-> H(+) + GDP + alpha-D-rhamnosyl-(1->3)-N-acetyl-alpha-D-glucosaminyl-1-diphospho-di-trans,octa-cis-undecaprenol  (cytosol)

59648. MNXR100813_c
   D-erythro-1-(imidazol-4-yl)glycerol 3-phosphate <-> 3-(imidazol-4-yl)-2-oxopropyl phosphate + H2O  (cytosol)

59649. MNXR179152_c
   episterol ester, yeast-specific <-> 3-(imidazol-4-yl)-2-oxopropyl phosphate + H2O  (cytosol)

59650. MNXR170025_c
   D-erythrulose <-> D-threose  (cytosol)

59651. MNXR179506_c
   6-deoxoteasterone <-> 6-deoxycathasterone + O2  (cytosol)

59652. MNXR97771_c
   Medium-chain length Polyhydroxyalkanoate growing. + (R)-3-hydroxy-cis-myristol-7-eoyl-CoA <-> CoA + C14:1-Medium-chain length Polyhydroxyalkanoate.  (cytosol)

59653. MNXR146930_c
   diphosphate + RNA(circular) + AMP <-> ATP + RNA  (cytosol)

59654. MNXR146931_c
   diphosphate + RNA(circular) + AMP <-> ATP + RNA  (cytosol)

59655. MNXR151095_c
   an [RNA]-3'-ribonucleoside-3'-phosphate + a 3'-half-tRNA molecule with a 5'-OH end <-> RNA + H2O  (cytosol)

59656. MNXR173030_c
   Polynucleotide + phosphate <-> RNA + H2O  (cytosol)

59657. MNXR151094_c
   an [RNA]-3'-guanosine-3'-phosphate + a 3'-half-tRNA molecule with a 5'-OH end <-> an [RNA] containing guanosine + H2O  (cytosol)

59658. MNXR164499_c
   an [RNA]-3'-guanosine-2',3'-cyclophosphate + a 3'-half-tRNA molecule with a 5'-OH end <-> an [RNA] containing guanosine  (cytosol)

59659. MNXR164501_c
   a 3'-half-tRNA molecule with a 5'-OH end + a [pre-mRNA]-3'-adenosine-3'-phosphate <-> an [RNA] containing adenosine + H2O  (cytosol)

59660. MNXR164502_c
   a 3'-half-tRNA molecule with a 5'-OH end + a [pre-mRNA]-3'-adenosine-2',3'-cyclophosphate <-> an [RNA] containing adenosine  (cytosol)

59661. MNXR164503_c
   a 3'-half-tRNA molecule with a 5'-OH end + an [RNA]-3'-cytidine-3'-phosphate <-> an [RNA] containing cytidine + H2O  (cytosol)

59662. MNXR164505_c
   a 3'-half-tRNA molecule with a 5'-OH end + an [RNA]-3'-cytidine-2',3'-cyclophosphate <-> an [RNA] containing cytidine  (cytosol)

59663. MNXR163168_c
   N-acetyl-beta-D-mannosaminyl-1,4-N-acetyl-D-glucosaminyldiphosphoundecaprenol + UDP <-> UDP-N-acetyl-alpha-D-mannosamine + N-acetyl-alpha-D-glucosaminyl-di-trans,octa-cis-undecaprenyl diphosphate  (cytosol)

59664. MNXR163224_c
   N-Acetyl-beta-D-mannosaminyl-1 4-N-acetyl-D- glucosaminyldiphosphoundecaprenol + UDP <-> UDP-N-acetyl-alpha-D-mannosamine + N-acetyl-alpha-D-glucosaminyl-di-trans,octa-cis-undecaprenyl diphosphate  (cytosol)

59665. MNXR183076_c
   UDP-N-acetyl-alpha-D-mannosamine + N-acetyl-alpha-D-glucosaminyl-di-trans,octa-cis-undecaprenyl diphosphate <-> UDP + (GlcNAc)1(ManNAc)1(PP-Und)1  (cytosol)

59666. MNXR163225_c
   N-acetyl-alpha-D-galactosaminyl-diphospho-ditrans,octacis-undecaprenol <-> N-acetyl-alpha-D-glucosaminyl-di-trans,octa-cis-undecaprenyl diphosphate  (cytosol)

59667. MNXR193633_c
   UDP-N-acetyl-beta-L-fucosamine + N-acetyl-alpha-D-glucosaminyl-di-trans,octa-cis-undecaprenyl diphosphate <-> H(+) + UDP + alpha-L-FucNAc-(1->3)-alpha-D-GlcNAc-PP-Und  (cytosol)

59668. MNXR193747_c
   UDP-N-acetyl-beta-L-fucosamine + alpha-L-FucNAc-(1->3)-alpha-D-GlcNAc-PP-Und <-> H(+) + UDP + alpha-L-FucNAc-(1->3)-alpha-L-FucNAc-(1->3)-alpha-D-GlcNAc-PP-Und  (cytosol)

59669. MNXR193807_c
   GDP-6-deoxy-alpha-D-manno-heptose + N-acetyl-alpha-D-glucosaminyl-di-trans,octa-cis-undecaprenyl diphosphate <-> H(+) + GDP + beta-6DManHep-(1->3)-alpha-D-GlcNAc-PP-undecaprenol  (cytosol)

59670. MNXR135330_c
   UDP + N-acetyl-beta-D-mannosaminouronosyl-(1->4)-lipopolysaccharide <-> UDP-N-acetyl-alpha-D-mannosaminouronate + LPS  (cytosol)

59671. MNXR157948_c
   Cytoplasmic O antigen group O:54 partial repeat unit (1) on undecaprenyl diphosphate carrier + 19 UDP-N-acetyl-alpha-D-mannosaminouronate <-> Cytoplasmic O antigen group O:54 polymer on undecaprenyl diphosphate carrier + 19 UDP  (cytosol)

59672. MNXR186843_c
   CPD-18240 <-> a 2,4-dihydroxy 6-(2,4,6-trioxoheptyl)benzoyl-[acp] + H2O  (cytosol)

59673. MNXR131281_c
   aldehydo-D-altrose + ATP <-> D-Altrose 6-phosphate + ADP  (cytosol)

59674. MNXR151827_c
   2-Dehydro-D-glucose + O2 <-> 2-Dehydro-D-glucono-1,5-lactone + H2O2  (cytosol)

59675. MNXR171687_c
   benzoyl-CoA + CO2 <-> H(+) + isophthalyl-CoA  (cytosol)

59676. MNXR163869_c
   diphosphate + AMP + isophthalyl-CoA <-> ATP + isophthalate + CoA  (cytosol)

59677. MNXR194376_c
   benzoyl-CoA + hexan-2-ol <-> hexan-2-yl benzoate + CoA  (cytosol)

59678. MNXR194377_c
   benzoyl-CoA + hexan-3-ol <-> hexan-3-yl benzoate + CoA  (cytosol)

59679. MNXR176868_c
   3-hydroxy-15-dihydrolubimin <-> 3-hydroxylubimin  (cytosol)

59680. MNXR176867_c
   lubimin <-> 2-dehydrolubimin  (cytosol)

59681. MNXR121763_c
   15-hydroxysolavetivone <-> 2-dehydrolubimin  (cytosol)

59682. MNXR185617_c
   H(+) + dimethylallyl phosphate + ADP <-> ATP + prenol  (cytosol)

59683. MNXR150881_c
   FAD + [Protein]-L-threonine <-> AMP + [Protein]-FMN-L-Threonine  (cytosol)

59684. MNXR183460_c
   FAD + [Protein]-L-threonine <-> AMP + [Protein]-FMN-L-Threonine  (cytosol)

59685. MNXR172613_c
   N-Acetyl-alpha-D-galactosaminyl-polypeptide + UDP <-> UDP-N-acetyl-alpha-D-galactosamine + tripeptide  (cytosol)

59686. MNXR183114_c
   (LAra)1(*)2 + H2O <-> L-xylose  (cytosol)

59687. MNXR169168_c
   a neolactoside IV(2)-alpha-Fuc-nLc4Cer(d18:1(4E)) + H2O <-> alpha-L-fucose + a neolactoside nLc4Cer(d18:1(4E))  (cytosol)

59688. MNXR169355_c
   alpha-L-fucose + a neolactoside nLc4Cer(d18:0) <-> a neolactoside IV(2)-alpha-Fuc-nLc4Cer(d18:0) + H2O  (cytosol)

59689. MNXR175784_c
   alpha-L-fucose + myxol <-> myxol-2' fucoside + H2O  (cytosol)

59690. MNXR178138_c
   diphosphate + di-trans,poly-cis-undecaprenyl diphosphate <-> IPP + di-trans,poly-cis-decaprenyl diphosphate  (cytosol)

59691. MNXR151654_c
   2 Ferricytochrome c + 2 H2O <-> 2 Ferricytochrome c + H2O2  (cytosol)

59692. MNXR151779_c
   4 Ferricytochrome c + 2 H2O <-> 4 Ferricytochrome c + O2  (cytosol)

59693. MNXR152584_c
   2 Ferricytochrome c + ubiquinol-2 <-> ubiquinone-2 + 2 Ferricytochrome c  (cytosol)

59694. MNXR115414_c
   a [glycoprotein]-(L-serine/L-threonine) + beta-D-galactosyl-(1->3)-N-acetyl-D-galactosamine <-> core 1 + H2O  (cytosol)

59695. MNXR183961_c
   Glycoprotein-L-serine-or-L-threonine + beta-D-galactosyl-(1->3)-N-acetyl-D-galactosamine <-> Core1 + H2O  (cytosol)

59696. MNXR193533_c
   H(+) + CMP + alpha-8eLeg5RHb7Ac-(2->3)-alpha-L-FucNAm-(1->3)-alpha-D-GlcNAc-PP-undecaprenol <-> alpha-L-FucNAm-(1->3)-alpha-D-GlcNAc-PP-undecaprenol + CMP-beta-7-acetamido-3,5,7,9-tetradeoxy-5[(R)-3-hydroxybutanoylamino]-L-glycero-D-galacto-non-2-ulosonate  (cytosol)

59697. MNXR186875_c
   2 VA* + H2O2 + Compound-III <-> 2 3,4-dimethoxybenzaldehyde + Compound-I + 3 H2O  (cytosol)

59698. MNXR171833_c
   4-hydroxybenzyl alcohol + CO2 <-> H(+) + 2-hydroxy-2-(4-hydroxyphenyl)acetate  (cytosol)

59699. MNXR194718_c
   2 4-hydroxybenzyl alcohol + H2O2 <-> 2 4-(Hydroxymethyl)phenoxy radical + 2 H2O  (cytosol)

59700. MNXR148567_c
   ATP + 1-O-(1,2-saturated-alkyl)-sn-glycerol <-> ADP + a 1-alkyl-sn-glycerol 3-phosphate  (cytosol)

59701. MNXR118273_c
   phosphoinositol-alpha-mannoside-phosphoinositol + a very-long-chain (2'R)-2'-hydroxy-phytoceramide <-> (4R)-4-hydroxy-N-[(2R)-2-hydroxy-very-long-chain-acyl]-1-O-[hydroxy(6-O-{6-O-[(1D-myo-inositol-1-O-yl)phosphoryl]-alpha-D-mannosyl}-1D-myo-inositol-1-O-yl)hydroxyphosphoryl]sphinganine + H2O  (cytosol)

59702. MNXR164587_c
   4alpha-methyl-5alpha-cholest-7-en-3-one <-> 4beta-methyl-5alpha-cholest-7-en-3-one  (cytosol)

59703. MNXR158636_c
   2 H(+) + FADH2 + (2E)-Tridecenoyl Coenzyme A <-> FAD + tridecanoyl-CoA(4-)  (cytosol)

59704. MNXR97769_c
   Medium-chain length Polyhydroxyalkanoate growing. + (R)-Hydroxydodecanoyl-5-en-CoA <-> CoA + C12:1-Medium-chain length Polyhydroxyalkanoate.  (cytosol)

59705. MNXR168474_c
   2-hydroxyhexadecanoyl-CoA + diphosphate + AMP <-> 2-hydroxyhexadecanoate + ATP + CoA  (cytosol)

59706. MNXR163706_c
   2 H(+) + 1-Dephospho-KDO2-lipid A + phosphate <-> H. pylori KDO2-lipid A + H2O  (cytosol)

59707. MNXR191028_c
   diphosphate + phytanoyl-CoA + AMP <-> ATP + CoA + 3,7,11,15-tetramethylhexadecanoate  (cytosol)

59708. MNXR133534_c
   2-Deoxy-D-glucose + O2 <-> 2-Deoxy-3-keto-D-glucose + H2O2  (cytosol)

59709. MNXR177410_c
   juglone <-> 1,4-naphthoquinone  (cytosol)

59710. MNXR131585_c
   (2E)-2-hydroxypenta-2,4-dienoate + 3-chlorobenzoate <-> 2-Hydroxy-6-oxo-6-(3'-chlorophenyl)-hexa-2,4-dienoate + H2O  (cytosol)

59711. MNXR175630_c
   a peptidyl-aminoacyl-[tRNA] + tRNA-Holder <-> a peptidyl-[tRNA] + AminoAcyl-tRNAs  (cytosol)

59712. MNXR116115_c
   a peptidyl-aminoacyl-[tRNA] + an uncharged tRNA <-> a peptidyl-[tRNA] + a charged tRNA  (cytosol)

59713. MNXR186762_c
   a peptidyl-aminoacyl-[tRNA] + an uncharged tRNA <-> a peptidyl-[tRNA] + Charged-tRNAs  (cytosol)

59714. MNXR163526_c
   H(+) + ATP + 5-Fluorodeoxyuridine diphosphate <-> ADP + 5-Fluorodeoxyuridine triphosphate  (cytosol)

59715. MNXR163527_c
   3 H(+) + diphosphate + 5-fluorodeoxyuridine monophosphate <-> 5-Fluorodeoxyuridine triphosphate + H2O  (cytosol)

59716. MNXR194865_c
   5-F-dUDP + ADP <-> ATP + 5-fluorodeoxyuridine monophosphate  (cytosol)

59717. MNXR108404_c
   3 H(+) + biotinyl-5'-AMP + CoA <-> AMP + Biotinyl-CoA  (cytosol)

59718. MNXR154840_c
   Apo carboxylase + Holo carboxylase + biotinyl-5'-AMP <-> AMP  (cytosol)

59719. MNXR178192_c
   biotinyl-5'-AMP + BIOTINLIG-MONOMER <-> MONOMER-48  (cytosol)

59720. MNXR132591_c
   Enzyme-ATP-Glutathione complex <-> Enzyme-Glutathione complex + ATP  (cytosol)

59721. MNXR169070_c
   D-ribitol 5-phosphate + H2O <-> ribitol + phosphate  (cytosol)

59722. MNXR169071_c
   D-ribitol 1-phosphate + H2O <-> ribitol + phosphate  (cytosol)

59723. MNXR163430_c
   2-Undecylpyrrole + 4-Methoxy-2,2'-bipyrrole-5-carbaldehyde + ATP <-> H(+) + Undecylprodigiosin + ADP + phosphate  (cytosol)

59724. MNXR142505_c
   ATP + 2-amino-6-(hydroxymethyl)-7,8-dihydropteridin-4-ol <-> (2-amino-4-hydroxy-7,8-dihydropteridin-6-yl)methyl-trihydrogen-diphosphate + AMP  (cytosol)

59725. MNXR151021_c
   adenosylcob(III)alamin + phosphate <-> adenosylcob(III)alamin 5'-phosphate + H2O  (cytosol)

59726. MNXR154183_c
   adenosylcob(III)alamin + H2O <-> Adenosyl cobyrinate diamide + phosphate  (cytosol)

59727. MNXR163876_c
   H(+) + CMP + (S)-2-hydroxypropylphosphonate <-> cytidine 5'-{[hydroxy(2-hydroxypropyl)phosphonoyl]phosphate} + H2O  (cytosol)

59728. MNXR177072_c
   (2R,3S,4S)-leucocyanidin <-> H2O  (cytosol)

59729. MNXR130903_c
   7H-purine + O2 + H2O <-> 8-hydroxypurine + H2O2  (cytosol)

59730. MNXR177307_c
   7H-purine + H2O <-> 8-hydroxypurine  (cytosol)

59731. MNXR179544_c
   7H-purine <-> 8-hydroxypurine  (cytosol)

59732. MNXR192183_c
   FADH2 + styrene + O2 <-> H(+) + FAD + (2S)-2-phenyloxirane + H2O  (cytosol)

59733. MNXR190052_c
   2-Hydroxy-cis-hex-2,4-dienoate + H2O <-> H(+) + (S)-4-hydroxy-2-oxohexanoate  (cytosol)

59734. MNXR185051_c
   holothin + marinoloyl-CoA C <-> thiomarinol C + CoA  (cytosol)

59735. MNXR133004_c
   CO2 + 4-Chlorobenzaldehyde <-> 4-Chloro-2-Oxobenzeneacetic acid  (cytosol)

59736. MNXR193155_c
   H(+) + 3-oxochol-4-en-24-oyl-CoA + diphosphate + AMP <-> (R)-4-((8S,9S,10R,13R,14S,17R)-10,13-dimethyl-3-oxo-2,3,6,7,8,9,10,11,12,13,14,15,16,17-tetradecahydro-1H-cyclopenta[a]phenanthren-17-yl)pentanoic acid + ATP + CoA  (cytosol)

59737. MNXR121061_c
   (25R)-3-oxocholest-4-en-26-oyl-CoA <-> (25S)-3-oxocholest-4-en-26-oyl-CoA  (cytosol)

59738. MNXR140721_c
   indole-3-carbinonium ion + isothiocyanate <-> indolylmethylisothiocyanate  (cytosol)

59739. MNXR186703_c
   indole-3-carbinonium ion + isothiocyanic acid <-> indolylmethylisothiocyanate  (cytosol)

59740. MNXR177972_c
   3,3'-diindolylmethane <-> 2 indole-3-methanol  (cytosol)

59741. MNXR177973_c
   methyl indole-3-carboxylate <-> indole-3-methanol  (cytosol)

59742. MNXR177974_c
   indole-3-methanol <-> indole-3-carbaldehyde  (cytosol)

59743. MNXR171229_c
   H(+) + indole-3-carboxylate + H2O2 <-> O2 + indole-3-carbaldehyde + H2O  (cytosol)

59744. MNXR177786_c
   UNKNOWN <-> indole-3-carbaldehyde  (cytosol)

59745. MNXR193433_c
   indole-3-methanol + H2O2 <-> skatole + O2 + H2O  (cytosol)

59746. MNXR132131_c
   protium atom + 3-methyleneindolenine <-> skatole  (cytosol)

59747. MNXR194692_c
   diphosphate + 4-methylpentanoyl-CoA + AMP <-> ATP + 4-methylpentanoate + CoA  (cytosol)

59748. MNXR164515_c
   a [2-Cys peroxiredoxin] with a disulfide bond + H2O <-> a [2-Cys peroxiredoxin] with hydroxylated L-cysteine  (cytosol)

59749. MNXR172434_c
   S-Carboxymethyl-L-cysteinyl adenylate + diphosphate <-> ATP + S-carboxymethyl-L-cysteine  (cytosol)

59750. MNXR175782_c
   plectaniaxanthin <-> 1'-hydroxy-gamma-carotene + H2O  (cytosol)

59751. MNXR192817_c
   No description <-> 1'-hydroxy-gamma-carotene  (cytosol)

59752. MNXR142268_c
   (-)-medicarpin <-> (+)-vestitol  (cytosol)

59753. MNXR178249_c
   7,2'-dihydroxy-4'-methoxy-isoflavanol carbocation intermediate 2 <-> (-)-medicarpin + H2O  (cytosol)

59754. MNXR178252_c
   7,2'-dihydroxy-4'-methoxy-isoflavanol-quinonemethide-intermediate-2 <-> (-)-medicarpin + H2O  (cytosol)

59755. MNXR150603_c
   a 4-saturated (2E)-enoyl-CoA + H2O <-> a 2,3,4-saturated (3R)-3-hydroxyacyl-CoA  (cytosol)

59756. MNXR168762_c
   a 4-saturated (2E)-enoyl-CoA <-> a (3Z)-enoyl-CoA  (cytosol)

59757. MNXR115759_c
   a phytosphingosine + a very-long-chain (2R)-2-hydroxy fatty acid <-> a very-long-chain (2'R)-2'-hydroxy-phytoceramide + H2O  (cytosol)

59758. MNXR118272_c
   phosphoinositol-alpha-mannoside + a very-long-chain (2'R)-2'-hydroxy-phytoceramide <-> (4R)-4-hydroxy-N-[(2R)-2-hydroxy-very-long-chain-acyl]-1-O-{[6-O-(alpha-D-mannosyl)-1D-myo-inositol-1-O-yl]hydroxyphosphoryl}sphinganine + H2O  (cytosol)

59759. MNXR164992_c
   ATP + a phytosphingosine <-> ADP + a phytosphingosine 1-phosphate  (cytosol)

59760. MNXR192253_c
   H(+) + capsaicin + H2O <-> 8-Methyl-6-nonenoic acid + vanillylamine  (cytosol)

59761. MNXR192742_c
   (6E)-8-methylnon-6-enoyl-CoA <-> 8-Methyl-6-nonenoic acid  (cytosol)

59762. MNXR193134_c
   H(+) + (6E)-8-methylnon-6-enoyl-CoA + ADP + phosphate <-> ATP + 8-Methyl-6-nonenoic acid + CoA  (cytosol)

59763. MNXR192252_c
   (6E)-8-methylnon-6-enoyl-CoA + vanillylamine <-> H(+) + capsaicin + CoA  (cytosol)

59764. MNXR192894_c
   8-methylnonanoyl-coA + vanillylamine <-> H(+) + dihydrocapsaicin + CoA  (cytosol)

59765. MNXR192895_c
   (6E)-9-methyldec-6-enoyl-CoA + vanillylamine <-> H(+) + CoA + Homocapsaicin  (cytosol)

59766. MNXR192896_c
   9-methyldecanoyl-CoA + vanillylamine <-> H(+) + Homodihydrocapsaicin + CoA  (cytosol)

59767. MNXR192897_c
   7-methyloct-6-enoyl-CoA + vanillylamine <-> H(+) + CoA + norcapsaicin  (cytosol)

59768. MNXR192898_c
   5 H(+) + Nordihydrocapsaicin + CoA <-> vanillylamine + 7-methyloctanoyl-CoA  (cytosol)

59769. MNXR192899_c
   (4E)-6-methylhept-4-enoyl-CoA + vanillylamine <-> H(+) + Dinorcapsaicin + CoA  (cytosol)

59770. MNXR193136_c
   3 H(+) + ATP + 7-methyloctanoic acid + CoA <-> ADP + 7-methyloctanoyl-CoA + phosphate  (cytosol)

59771. MNXR178338_c
   psoralen <-> 8-hydroxyfuranocoumarin  (cytosol)

59772. MNXR178339_c
   5,8-dihydroxypsoralen <-> 8-hydroxyfuranocoumarin  (cytosol)

59773. MNXR135984_c
   CO2 + phosphatidylethanolamine dioctadec-11-enoyl <-> phosphatidylserine dioctadec-11-enoyl  (cytosol)

59774. MNXR176721_c
   CPD-409 <-> CPD-504  (cytosol)

59775. MNXR152631_c
   trans-octadec-2-enoyl-[acyl-carrier protein] + H2O <-> R-3-Hydroxyoctadecanoyl-acyl-carrierprotein-  (cytosol)

59776. MNXR131440_c
   Peptide + Phe-Leu <-> Peptide E + H2O  (cytosol)

59777. MNXR190064_c
   DKH <-> 3D-3,5/4-trihydroxycyclohexane-1,2-dione + H2O  (cytosol)

59778. MNXR190065_c
   H(+) + 5-dehydro-2-deoxy-D-gluconate <-> 3D-3,5/4-trihydroxycyclohexane-1,2-dione + H2O  (cytosol)

59779. MNXR143570_c
   Gibberellin A37 open lactone <-> gibberellin A15  (cytosol)

59780. MNXR143569_c
   gibberellin A44 <-> gibberellin A15  (cytosol)

59781. MNXR176022_c
   indole-5,6-quinone + 2 H2O <-> 5,6-dihydroxyindole + O2  (cytosol)

59782. MNXR183945_c
   Melanin <-> 7-[(2S)-2-amino-2-carboxylatoethyl]-5-hydroxy-2H-1,4-benzothiazine-3-carboxylate + 8-[(2S)-2-amino-2-carboxylatoethyl]-5-hydroxy-2H-1,4-benzothiazine-3-carboxylate  (cytosol)

59783. MNXR183947_c
   H(+) + 8-[(2S)-2-amino-2-carboxylatoethyl]-5-hydroxy-2H-1,4-benzothiazine-3-carboxylate + H2O <-> 2-S-cysteinyldopaquinone  (cytosol)

59784. MNXR115700_c
   an N-modified aminoacyl-[tRNA] + H2O <-> C-terminal amino acid residue + an uncharged tRNA  (cytosol)

59785. MNXR150778_c
   a trans-2-enoyl-[acyl-carrier protein] + H2O <-> a (3R)-3-hydroxyacyl-[acyl-carrier protein]  (cytosol)

59786. MNXR103719_c
   nitrite + Gama-tocopheroxyl radical <-> 5-nitro-gama-tocopherol  (cytosol)

59787. MNXR113502_c
   H(+) + nitrite + 1,3-dihydro-2H-imidazol-2-one <-> 2-nitroimidazole + H2O  (cytosol)

59788. MNXR132775_c
   nitrite + N(alpha)-t-Butoxycarbonyl-L-tryptophanyl-glycineethylester + H2O2 <-> nitro compound + H2O  (cytosol)

59789. MNXR132776_c
   nitrite + N-Acetyl-L-tryptophanamide + H2O2 <-> nitro compound + H2O  (cytosol)

59790. MNXR132777_c
   nitrite + N-Acetyl-L-tryptophanethylester + H2O2 <-> nitro compound + H2O  (cytosol)

59791. MNXR133183_c
   H(+) + butanal + nitrite + H2O2 <-> 1-nitrobutane + O2 + H2O  (cytosol)

59792. MNXR133899_c
   2 H(+) + 2 butanal + 2 nitrite <-> 2 1-nitrobutane + O2  (cytosol)

59793. MNXR133907_c
   2 butanal + 2 nitrite <-> 2 Butyl-1-nitronate + O2  (cytosol)

59794. MNXR177330_c
   4-hydroxylaminotoluene + H2O <-> 4-nitrotoluene  (cytosol)

59795. MNXR192770_c
   Hydroxyheme I <-> Heme A + H2O  (cytosol)

59796. MNXR194110_c
   2 H(+) + Fe(II)-hydroxyheme i <-> Heme A + H2O  (cytosol)

59797. MNXR191664_c
   7,8-dihydroxy-3,4,15-triacetoxyscirpenol <-> 3,4,15-triacetylnivalenol  (cytosol)

59798. MNXR191665_c
   7,8-dihydroxy-3,4,15-triacetoxyscirpenol <-> 3,4,15-triacetylnivalenol  (cytosol)

59799. MNXR148517_c
   2-succinylbenzoate + H2O <-> (1R,6R)-6-hydroxy-2-succinyl-cyclohexa-2,4-diene-1-carboxylate  (cytosol)

59800. MNXR179130_c
   2 H(+) + 2-succinylbenzoate + H2O <-> (1S,6R)-2-succinyl-6-hydroxycyclohexa-2,4-diene-1-carboxylic acid  (cytosol)

59801. MNXR171309_c
   L-homoserine <-> D-homoserine  (cytosol)

59802. MNXR163521_c
   5-fluorouracil <-> Carmofur  (cytosol)

59803. MNXR120333_c
   H(+) + GDP + kanamycin B 2''-phosphate <-> GTP + kanamycin B  (cytosol)

59804. MNXR130183_c
   Kanamycin B 3'-phosphate + ADP <-> ATP + kanamycin B  (cytosol)

59805. MNXR130351_c
   Kanamycin B phosphate + ADP <-> ATP + kanamycin B  (cytosol)

59806. MNXR120332_c
   H(+) + GDP + kanamycin A 2''-phosphate <-> GTP + kanamycin A  (cytosol)

59807. MNXR130350_c
   Kanamycin A phosphate + ADP <-> ATP + kanamycin A  (cytosol)

59808. MNXR130449_c
   GDP + Kanamycin A phosphate <-> GTP + kanamycin A  (cytosol)

59809. MNXR120334_c
   H(+) + GDP + tobramycin 2''-phosphate <-> GTP + tobramycin  (cytosol)

59810. MNXR130339_c
   Tobramycin phosphate + ADP <-> ATP + tobramycin  (cytosol)

59811. MNXR139737_c
   19-Chloroproansamitocin <-> 20-O-Methyl-19-chloroproansamitocin  (cytosol)

59812. MNXR163912_c
   a (4S)- 2,3-dehydroflavan-3,4-diol <-> a 3,4-dehydro-3,4-flavan-diol  (cytosol)

59813. MNXR163913_c
   a 3,4-dehydro-3,4-flavan-diol <-> a dihydroflavonol  (cytosol)

59814. MNXR96937_c
   ATP + CoA + Crotonobetaine <-> ADP + crotonobetainyl-CoA + phosphate  (cytosol)

59815. MNXR158485_c
   3-Hydroxytricosanoyl Coenzyme A <-> (2E)-tricosenoyl-CoA + H2O  (cytosol)

59816. MNXR158643_c
   6 H(+) + (2E)-nonenoyl-CoA + FADH2 <-> Nonanoyl Coenzyme A + FAD  (cytosol)

59817. MNXR168799_c
   (2E)-nonenoyl-CoA <-> (3E)-nonenoyl-CoA  (cytosol)

59818. MNXR158920_c
   (2E)-pentadecenoyl-CoA + H2O <-> CoA + trans-2-pentadecenoic acid  (cytosol)

59819. MNXR112716_c
   2-methylfumaryl-CoA <-> 3-methylfumaryl-CoA  (cytosol)

59820. MNXR166919_c
   a (2E)-enoyl-CoA + H2O <-> a 3-hydroxy-fatty acyl-CoA  (cytosol)

59821. MNXR176565_c
   alpha-maltose 1-phosphate <-> phosphate  (cytosol)

59822. MNXR137916_c
   dTDP 1-ester with 2,6-dideoxy-L-erythro-hexopyranos-3-ulose <-> dTDP-beta-L-daunosamine  (cytosol)

59823. MNXR183246_c
   dTDP-L-megosamine <-> dTDP-L-ristosamine  (cytosol)

59824. MNXR114438_c
   dTDP-3-amino-4-oxo-2,3,6-trideoxy-L-allose <-> dTDP-L-ristosamine  (cytosol)

59825. MNXR183245_c
   dTDP 1-ester with 2,6-dideoxy-L-erythro-hexopyranos-3-ulose <-> dTDP-L-ristosamine  (cytosol)

59826. MNXR134571_c
   erythromycin D <-> erythromycin C  (cytosol)

59827. MNXR97130_c
   Dag hs 20 4 20 4 + ATP <-> Pa hs 20 4 20 4 + ADP  (cytosol)

59828. MNXR111732_c
   H(+) + ATP + (10S)-Juvenile hormone III diol <-> ADP + (10S)-Juvenile hormone III diol phosphate  (cytosol)

59829. MNXR178589_c
   oryzalexin E <-> ent-sandaracopimaradiene-3alpha-ol  (cytosol)

59830. MNXR163481_c
   H(+) + 5-dehydro-L-gluconate <-> D-Tagaturonate  (cytosol)

59831. MNXR130513_c
   beta-D-galacturonate + (1,4-alpha-D-Galacturonosyl)n-1 <-> (1,4-alpha-D-Galacturonosyl)n + H2O  (cytosol)

59832. MNXR135125_c
   beta-D-galacturonate <-> H2O  (cytosol)

59833. MNXR135487_c
   beta-D-galacturonate + 4-deoxy-L-threo-hex-4-enopyranuronate <-> H2O  (cytosol)

59834. MNXR173481_c
   beta-D-galacturonate <-> Pectate + H2O  (cytosol)

59835. MNXR173458_c
   UDP-alpha-D-galacturonate <-> UDP + Pectate  (cytosol)

59836. MNXR183131_c
   (GalA)2 <-> 2 Pectate + H2O  (cytosol)

59837. MNXR183132_c
   (4dGlc)1(GalA)1 <-> 2 Pectate + H2O  (cytosol)

59838. MNXR185934_c
   beta-D-galacturonate + beta-xylosyl-(1->3)-D-galacturonate <-> Xylogalacturonan + 2 H2O  (cytosol)

59839. MNXR175786_c
   renierapurpurin <-> beta,chi-carotene  (cytosol)

59840. MNXR177443_c
   L-alpha-(methylidenecyclopropyl)glycine <-> 2-oxohexa-4,5-cyclopropyl-5-enoate  (cytosol)

59841. MNXR97100_c
   ATP + 1,2-Diacyl-sn-glycerol (dioctadec-11-enoyl, n-C18:1) <-> ADP + 1,2-dioctadec-11-enoyl-sn-glycerol 3-phosphate  (cytosol)

59842. MNXR183133_c
   (4dGlc)1(GlcNAc)1 <-> beta-D-GlcpNAc-(1->4)-beta-D-GlcpA  (cytosol)

59843. MNXR120125_c
   4-deoxy-L-threo-hex-4-enopyranosiduronate-alpha-L-rhamnopyranose 3-sulfate + H2O <-> alpha-L-rhamnopyranose 3-sulfate + 4-deoxy-L-threo-hex-4-enopyranuronate  (cytosol)

59844. MNXR120147_c
   4-deoxy-beta-L-erythro-hex-4-enopyranuronosyl-(1,4)-D-N-sulfoglucosamine + H2O <-> 4-deoxy-L-threo-hex-4-enopyranuronate + N-sulfo-D-glucosamine  (cytosol)

59845. MNXR120149_c
   4-deoxy-beta-D-gluc-4-enuronosyl-(1,4)-N-acetyl--D-galactosamine 6-sulfate + H2O <-> N-acetyl-beta-D-galactosamine 6-sulfate + 4-deoxy-L-threo-hex-4-enopyranuronate  (cytosol)

59846. MNXR194264_c
   N-acetyl-beta-D-6-sulfogalactosaminyl-(1->4)-alpha-L-iduronyl-(1->3)-N-acetyl-D-6-sulfogalactosamine + H2O <-> alpha-L-iduronyl-(1->3)-N-acetyl-D-6-sulfogalactosamine + N-acetyl-beta-D-galactosamine 6-sulfate  (cytosol)

59847. MNXR120150_c
   4-deoxy-beta-D-gluc-4-enuronosyl-(1,3)-N-acetyl--D-glucosamine 6-sulfate + H2O <-> 4-deoxy-L-threo-hex-4-enopyranuronate + N-acetyl-D-glucosamine 6-sulfate  (cytosol)

59848. MNXR134188_c
   2 H(+) + 2 4-deoxy-L-threo-hex-4-enopyranuronate <-> 4-(4-deoxy-beta-D-gluc-4-enosyluronic acid)-D-galacturonic acid  (cytosol)

59849. MNXR179704_c
   4-(4-deoxy-beta-D-gluc-4-enosyluronic acid)-D-galacturonic acid <-> H2O  (cytosol)

59850. MNXR148698_c
   3-deoxy-D-glycero-2,5-hexodiulosonate <-> 4-deoxy-L-threo-hex-4-enopyranuronate  (cytosol)

59851. MNXR176570_c
   Oligosaccharide-With-4-deoxy-D-gluc + H2O <-> 4-deoxy-L-threo-hex-4-enopyranuronate  (cytosol)

59852. MNXR183139_c
   (4dGlc)1(GalA)1 <-> 2 4-deoxy-L-threo-hex-4-enopyranuronate  (cytosol)

59853. MNXR136262_c
   Dianteisoheptadecanoylphosphatidylglycerophosphate + H2O <-> Dianteisoheptadecanoylphosphatidylglycerol + phosphate  (cytosol)

59854. MNXR144801_c
   Anteisobranched phosphatidylglycerol <-> Dianteisoheptadecanoylphosphatidylglycerol + Dianteisopentadecanoylphosphatidylglycerol  (cytosol)

59855. MNXR136265_c
   Dianteisopentadecanoylphosphatidylglycerophosphate + H2O <-> Dianteisopentadecanoylphosphatidylglycerol + phosphate  (cytosol)

59856. MNXR163160_c
   UDP-N-acetyl-alpha-D-muramoyl-L-alanyl-gamma-D-glutamyl-L-lysine + D-alanyl-D-alanine + ATP <-> UDP-N-acetyl-alpha-D-muramoyl-L-alanyl-gamma-D-glutamyl-L-lysyl-D-alanyl-D-alanine + ADP + phosphate  (cytosol)

59857. MNXR192266_c
   all-trans-4,4'-diapo-zeta-carotene + FAD <-> 2 H(+) + FADH2 + all-trans-4,4'-diaponeurosporene  (cytosol)

59858. MNXR192267_c
   H(+) + all-trans-4,4'-diapo-zeta-carotene + FAD <-> FADH2 + all-trans-4,4'-diaponeurosporene  (cytosol)

59859. MNXR192268_c
   2 H(+) + FADH2 + all-trans-4,4'-diapolycopene <-> FAD + all-trans-4,4'-diaponeurosporene  (cytosol)

59860. MNXR192269_c
   FADH2 + all-trans-4,4'-diapolycopene <-> H(+) + FAD + all-trans-4,4'-diaponeurosporene  (cytosol)

59861. MNXR142521_c
   2-all-trans-nonaprenylphenol + O2 <-> 3-(all-trans-nonaprenyl)benzene-1,2-diol + H2O  (cytosol)

59862. MNXR179621_c
   CPDQT-17 + O2 <-> 3-(all-trans-nonaprenyl)benzene-1,2-diol  (cytosol)

59863. MNXR173602_c
   3-phosphonopyruvate <-> 2-Oxo-4-phosphonobutanoate  (cytosol)

59864. MNXR135981_c
   CO2 + phosphatidylethanolamine ditetradecanoyl <-> phosphatidylserine ditetradecanoyl  (cytosol)

59865. MNXR169296_c
   GDP + a gentamycin 2''-phosphate <-> GTP + a gentamycin  (cytosol)

59866. MNXR174206_c
   ADP + alpha-D-hexose 1-phosphate <-> ADP-Aldoses + phosphate  (cytosol)

59867. MNXR175267_c
   ADP-SUGARS + H2O <-> AMP + alpha-D-hexose 1-phosphate  (cytosol)

59868. MNXR133582_c
   3-Chlorophenyl phosphate + H2O <-> 3-chlorophenol + phosphate  (cytosol)

59869. MNXR193426_c
   CO2 + delta-guanidovaleramide + H2O <-> L-homoarginine + O2  (cytosol)

59870. MNXR146760_c
   2 D-xylose <-> Xylobiose + H2O  (cytosol)

59871. MNXR167869_c
   (20S)-ginsenoside Rg1 + D-xylose <-> (20S)-ginsenoside R1 + H2O  (cytosol)

59872. MNXR179652_c
   D-xylose <-> D-Xylose_biomass  (cytosol)

59873. MNXR179956_c
   D-xylose <-> C00181_biomass  (cytosol)

59874. MNXR186066_c
   ergosta-8,25(27)-dienol <-> 4alpha, 14alpha-dimethyl ergosta-8,25(27)-dienol  (cytosol)

59875. MNXR187505_c
   (24R)-24-methylcycloart-25-en-3beta-ol <-> 4alpha, 14alpha-dimethyl ergosta-8,25(27)-dienol  (cytosol)

59876. MNXR187282_c
   S-CD-Apo-SP-Complex <-> D-form-FeS-Cluster-Scaffold-Proteins + an S-sulfanyl-[L-cysteine desulfurase]  (cytosol)

59877. MNXR185034_c
   Chap-ADP-apo-SP-Complex + ATP <-> D-form-FeS-Cluster-Scaffold-Proteins + ADP  (cytosol)

59878. MNXR172877_c
   2-Hydroxy-cis-hex-2,4-dienoate + 3-[(3aS,4S,7aS)-7a-methyl-1,5-dioxo-octahydro-1H-inden-4-yl]propanoate <-> (1E,2Z)-3-hydroxy-5,9,17-trioxo-4,5:9,10-disecoandrosta-1(10),2-dien-4-oate + H2O  (cytosol)

59879. MNXR193159_c
   2,5-seco-3,4-dinorandrost-1,5,17-trione <-> 3-[(3aS,4S,7aS)-7a-methyl-1,5-dioxo-octahydro-1H-inden-4-yl]propanoate  (cytosol)

59880. MNXR101736_c
   diphosphate + MoaD Protein with bound AMP <-> MoaD Protein with carboxylate + ATP  (cytosol)

59881. MNXR166481_c
   GTP <-> diphosphate + cyclic pyranopterin phosphate  (cytosol)

59882. MNXR178576_c
   ent-cassa-12,15-diene-2beta,3beta-diol-11-one <-> ent-3beta-hydroxy-cassa-12,15-diene-11-one  (cytosol)

59883. MNXR178577_c
   ent-3beta-hydroxy-cassa-12,15-diene-11-one <-> ent-cassa-12,15-diene-3alpha-ol  (cytosol)

59884. MNXR178580_c
   ent-cassa-12,15-diene <-> ent-cassa-12,15-diene-3alpha-ol  (cytosol)

59885. MNXR178581_c
   (+)-phytocassane C <-> ent-3beta-hydroxy-cassa-12,15-diene-11-one  (cytosol)

59886. MNXR116321_c
   H(+) + 2-(2,4-dichloro-5-oxofuran-2-yl)propanoate <-> 3,5-Dichloro-2-methylmuconate  (cytosol)

59887. MNXR166869_c
   C20 sphinganine + phosphate <-> C20 sphinganine 1-phosphate + H2O  (cytosol)

59888. MNXR107973_c
   H2O2 + Oxidized polyvinyl alcohol <-> Polyvinyl alcohol + O2  (cytosol)

59889. MNXR117669_c
   (Z)-butanethial S-oxide <-> (E)-1-butenesulfenate  (cytosol)

59890. MNXR96757_c
   H(+) + ADP + N-phosphocreatine <-> ATP + creatine  (cytosol)

59891. MNXR163790_c
   G13128 + Dolichyl phosphate <-> G00146 + Dolichyl phosphate D-mannose  (cytosol)

59892. MNXR164860_c
   3-hydroxy-3-[(2S,3R)-3-hydroxybutan-2-yl]pentanedioyl-[PedI polyketide synthase] <-> (2E)-3-[(2R,3R)-3-hydroxybutan-2-yl]pent-2-enedioyl-[PedI polyketide synthase] + H2O  (cytosol)

59893. MNXR164856_c
   CO2 + (4R,5R)-5-hydroxy-4-methyl-3-methylidenehexanoyl-[PedI polyketide synthase] <-> (2E)-3-[(2R,3R)-3-hydroxybutan-2-yl]pent-2-enedioyl-[PedI polyketide synthase]  (cytosol)

59894. MNXR164836_c
   a (6E,11E,13S,15R,16R)-3-methylacetyl-5,13,15,16-tetrahydroxy-11-(2-methoxy-2-oxoethylidene)-8,8-dimethyl-9-oxoheptadec-2,6-dienoyl-[BryB polyketide synthase] <-> a (3E,6E,11E,13S,15R,16R)-5,13,15,16-tetrahydroxy-3,11-di(2-methoxy-2-oxoethylidene)-8,8-dimethyl-9-oxoheptadec-2,6-dienoyl-[BryB polyketide synthase]  (cytosol)

59895. MNXR166393_c
   (13S)-hydroperoxy-(9Z,11E,15Z)-octadecatrienoate <-> (9Z,13S,15Z)-12,13-epoxyoctadeca-9,11,15-trienoate + H2O  (cytosol)

59896. MNXR166220_c
   (10Z,15Z)-12-oxophytodienoate <-> (9Z,13S,15Z)-12,13-epoxyoctadeca-9,11,15-trienoate  (cytosol)

59897. MNXR184821_c
   (13S)-hydroperoxy-(9Z,11E,15Z)-octadecatrienoate <-> (11Z)-etherolenate + H2O  (cytosol)

59898. MNXR186481_c
   (13S)-hydroperoxy-(9Z,11E,15Z)-octadecatrienoate <-> (omega5Z)-etherolenate + H2O  (cytosol)